Volvox_carteri_SEED_model (dengxiao01/model_contorl): C4 photosynthetic carbon assimilation cycle, NAD-ME type
Organism: Volvox carteri
4 reactions.
The model file names no subsystems; reactions are grouped by the subsystem or pathway that their identifiers have in BiGG, VMH, KEGG or MetaCyc, so a group may be only a fragment of its pathway.

1. L-alanine transport via diffusion (extracellular to periplasm) (rxn08104_d0)
   L-Alanine [stroma_0] <=> L-Alanine [cytosol_0]
   Genes: unknown gene

2. L-aspartate transport via diffusion (extracellular to periplasm) (rxn08170_d0)
   L-Aspartate [stroma_0] <=> L-Aspartate [cytosol_0]
   Genes: unknown gene

3. L-aspartate transport via diffusion (extracellular to periplasm) (rxn08170_m0)
   L-Aspartate [mitochondria_0] <=> L-Aspartate [cytosol_0]
   Genes: unknown gene

4. L-aspartate transport via diffusion (extracellular to periplasm) (rxn08170_x0)
   L-Aspartate [peroxisome_0] <=> L-Aspartate [cytosol_0]
   Genes: unknown gene